UTP and CTP de novo biosynthesis in an organism or community that the file does not name
Subsystem of bin_024 (David-Lee86/min-com-choc), a genome-scale metabolic model of an organism or community that the file does not name. It holds 3 reactions and 2 genes.

1. ATP:nucleoside-phosphate phosphotransferase
   ATP + UMP => ADP + UDP  (cytosol)

2. ATP:nucleoside-diphosphate phosphatransferase
   ATP + UDP => ADP + UTP  (cytosol)
   Genes: bin_024_contig58_14290_14712_+

3. UTP:ammonia ligase(ADP-forming)
   ATP + UTP + L-glutamine + H2O => 2 H+ + ADP + phosphate + CTP + L-glutamate  (cytosol)
   Genes: bin_024_contig69_54114_55745_-

Genes: bin_024_contig58_14290_14712_+, bin_024_contig69_54114_55745_-